Cardiolipin Biosynthesis CL(a-13:0/a-17:0/i-16:0/i-16:0)[rac] (SMP0418882)

Organism: Mus musculus
Category: Metabolite Pathway / Metabolic

Summary:
Cardiolipin (CL) is an important component of the inner mitochondrial membrane where it constitutes about 20% of the total lipid composition. It is essential for the optimal function of numerous enzymes that are involved in mitochondrial energy metabolism (Wikipedia). Cardiolipin biosynthesis occurs mainly in the mitochondria, but there also exists an alternative synthesis route for CDP-diacylglycerol that takes place in the endoplasmic reticulum. This second route may supplement this pathway. All membrane-localized enzymes are coloured dark green in the image. First, dihydroxyacetone phosphate (or glycerone phosphate) from glycolysis is used by the cytosolic enzyme glycerol-3-phosphate dehydrogenase [NAD(+)] to synthesize sn-glycerol 3-phosphate. Second, the mitochondrial outer membrane enzyme glycerol-3-phosphate acyltransferase esterifies an acyl-group to the sn-1 position of sn-glycerol 3-phosphate to form 1-acyl-sn-glycerol 3-phosphate (lysophosphatidic acid or LPA). Third, the enzyme 1-acyl-sn-glycerol-3-phosphate acyltransferase converts LPA into phosphatidic acid (PA or 1,2-diacyl-sn-glycerol 3-phosphate) by esterifying an acyl-group to the sn-2 position of the glycerol backbone. PA is then transferred to the inner mitochondrial membrane to continue cardiolipin synthesis. Fourth, magnesium-dependent phosphatidate cytidylyltransferase catalyzes the conversion of PA into CDP-diacylglycerol. Fifth, CDP-diacylglycerol--glycerol-3-phosphate 3-phosphatidyltransferase synthesizes phosphatidylglycerophosphate (PGP). Sixth, phosphatidylglycerophosphatase and protein-tyrosine phosphatase dephosphorylates PGP to form phosphatidylglycerol (PG). Last, cardiolipin synthase catalyzes the synthesis of cardiolipin by transferring a phosphatidyl group from a second CDP-diacylglycerol to PG. It requires a divalent metal cation cofactor.

Reactions among these elements:
1. Dihydroxyacetone phosphate + NADH => Glycerol 3-phosphate + NAD; catalysed by Glycerol-3-phosphate dehydrogenase [NAD(+)], cytoplasmic (Gpd1)
2. Anteisotridecanoyl-CoA + Glycerol 3-phosphate => Coenzyme A + LysoPA(a-13:0/0:0); catalysed by Glycerol-3-phosphate acyltransferase
3. LysoPA(a-13:0/0:0) + Anteisoheptadecanoyl-CoA => PA(a-13:0/a-17:0) + Coenzyme A; catalysed by 1-Acyl-sn-glycerol-3-phosphate acyltransferase epsilon
4. Cytidine triphosphate + PA(a-13:0/a-17:0) => Pyrophosphate + CDP-DG(a-13:0/a-17:0); catalysed by Phosphatidate cytidylyltransferase 2
5. CDP-DG(a-13:0/a-17:0) + Glycerol 3-phosphate => PGP(a-13:0/a-17:0) + Cytidine monophosphate; catalysed by CDP-diacylglycerol--glycerol-3-phosphate 3-phosphatidyltransferase, mitochondrial

Proteins:
Glycerol-3-phosphate dehydrogenase [NAD(+)], cytoplasmic (Gpd1, P13707); Glycerol-3-phosphate dehydrogenase [NAD(+)], cytoplasmic (Gpd1, Q5DTS5); 1-Acyl-sn-glycerol-3-phosphate acyltransferase epsilon (Agpat5, Q9D1E8); 1-acyl-sn-glycerol-3-phosphate acyltransferase epsilon (Agpat5, Q8CGN6); Phosphatidate cytidylyltransferase 2 (Cds2, Q99L43); Phosphatidate cytidylyltransferase 2 (Cds2, Q6NSU1); CDP-diacylglycerol--glycerol-3-phosphate 3-phosphatidyltransferase, mitochondrial (Pgs1, Q8BHF7); CDP-diacylglycerol--glycerol-3-phosphate 3-phosphatidyltransferase, mitochondrial (Pgs1, Q8R4R7); Phosphatidylglycerophosphatase and protein-tyrosine phosphatase 1 (Ptpmt1, Q66GT5); Phosphatidylglycerophosphatase and protein-tyrosine phosphatase 1 (Ptpmt1, Q9D622); Glycerol-3-phosphate acyltransferase; Cardiolipin synthase

Genes in the diagram:
Gpam, Crls1

Metabolites:
Anteisoheptadecanoyl-CoA; Anteisotridecanoyl-CoA; CDP-DG(a-13:0/a-17:0); CDP-DG(i-16:0/i-16:0); Coenzyme A; Cytidine monophosphate; Cytidine triphosphate; Dihydroxyacetone phosphate; Glycerol 3-phosphate; Hydrogen Ion; LysoPA(a-13:0/0:0); NAD; NADH; PA(a-13:0/a-17:0); PG(16:0/16:0); PGP(a-13:0/a-17:0); Phosphate; Pyrophosphate; Water

References:
PMID 3027100, PMID 3755721, PMID 3015943, PMID 1721057, PMID 16682971, PMID 16141072